AGORA2 Acinetobacter baumannii OIFC143: Pyrimidine catabolism
Organism: Acinetobacter baumannii OIFC143
8 reactions and 5 genes.

reaction | equation | compartment | EC | gene rule | PMID
DUTP Diphosphatase | dUTP + H2O → dUMP + H+ + Diphosphate | cytosol | 3.6.1.-, 3.6.1.23, 3.6.1.9 | ACIN5143_RS06830 | -
5-Nucleotidase (dUMP) | dUMP + H2O → Deoxyuridine + phosphate | cytosol | 3.1.3.5, 3.1.3.89 | ACIN5143_RS12015 or (ACIN5143_RS12350 or ACIN5143_RS18660) | -
5-Nucleotidase (dCMP) | dCMP + H2O → Deoxycytidine + phosphate | cytosol | 3.1.3.5, 3.1.3.89 | ACIN5143_RS12015 | -
5-Nucleotidase (CMP) | CMP + H2O → Cytidine + phosphate | cytosol | 3.1.3.5, 3.1.3.91 | ACIN5143_RS12015 | -
pyrimidine nucleoside phosphorylase cytosine | cytosine + alpha-D-Ribose 1-phosphate ⇌ Cytidine + phosphate | cytosol | 2.4.2.2 | - | -
5-Nucleotidase (dTMP) | dTMP + H2O → phosphate + Thymidine | cytosol | 3.1.3.35, 3.1.3.5, 3.1.3.89 | ACIN5143_RS12015 | -
P1,P4-Bis(5-nucleosyl)-tetraphosphate nucleotidohydrolase | H2O + P1,P4-Bis(5-uridyl) tetraphosphate; UppppU ⇌ 2 H+ + UMP + UTP | cytosol | 3.6.1.17 | ACIN5143_RS11590 | -
5-Nucleotidase (UMP) | H2O + UMP → phosphate + Uridine | cytosol | 3.1.3.5 | ACIN5143_RS12015 | -

Genes: ACIN5143_RS06830, ACIN5143_RS12015, ACIN5143_RS12350, ACIN5143_RS18660, ACIN5143_RS11590